One subsystem of Path2Models BMID000000141676, a genome-scale metabolic model of Pasteurella multocida (strain Pm70): 4 reactions and 5 genes.
The model assigns no subsystems; reactions are grouped by the KEGG pathway of their KEGG reaction, so a group may be only a fragment of its pathway. Arrows are two-way because the pipeline did not curate directions.

- CoA + acetyl phosphate(2-) <=> acetyl-CoA(4-) + phosphate in the intracellular. acetyl-CoA:phosphate acetyltransferase (EC 2.3.1.8), encoded by PM0705.
- acetyl phosphate(2-) + ADP <=> acetate + ATP in the intracellular. ATP:acetate phosphotransferase (EC 2.7.2.1, 2.7.2.15), encoded by PM0704.
- H2O + NAD(+) + L-glutamate <=> H(+) + NADH(2-) + NH4(+) + 2-oxoglutarate in the intracellular. L-glutamate:NAD+ oxidoreductase (deaminating) (EC 1.4.1.2, 1.4.1.3, 1.4.1.4), encoded by PM0043 or PM0621.
- H2O + L-alanine zwitterion + NAD(+) <=> H(+) + NADH(2-) + NH4(+) + pyruvate in the intracellular. L-Alanine:NAD+ oxidoreductase (deaminating) (EC 1.4.1.1), encoded by PM0052.

Subsystem: Taurine and hypotaurine metabolism